Mitochondrial type II fatty acid synthase in Saccharomyces cerevisiae
Subsystem of S. cerevisiae genome-scale model (bheavner/yeast_models), a genome-scale metabolic model of Saccharomyces cerevisiae. It holds 18 reactions.

1. Acyl carrier protein, mitochondrial (14)
   NADH + ubiquinone-9 => NAD(+) + ubiquinols  (mitochondrion)

2. 3-oxoacyl-[acyl-carrier-protein] synthase homolog (171), EC 2.3.1.41
   acetyl-[acp] + malonyl-[acp] => acetoacetyl-[acp] + acyl-carrier protein + CO2  (mitochondrion)

3. Mitochondrial 3-oxoacyl-[acyl-carrier-protein] reductase (791), EC 1.-.-.-
   acetoacetyl-[acp] + NADPH <=> NADP(+) + (R)-3-hydroxybutanoyl-[acp]  (mitochondrion)

4. Mitochondrial 3-oxoacyl-[acyl-carrier-protein] reductase (792), EC 1.-.-.-
   3-oxohexanoyl-[acp] + NADPH <=> NADP(+) + (R)-3-hydroxyhexanoyl-[acp]  (mitochondrion)

5. Mitochondrial 3-oxoacyl-[acyl-carrier-protein] reductase (793), EC 1.-.-.-
   3-oxooctanoyl-[acp] + NADPH <=> NADP(+) + (R)-3-hydroxyoctanoyl-[acp]  (mitochondrion)

6. Mitochondrial 3-oxoacyl-[acyl-carrier-protein] reductase (794), EC 1.-.-.-
   3-oxodecanoyl-[acp] + NADPH <=> NADP(+) + (R)-3-hydroxydecanoyl-[acp]  (mitochondrion)

7. Mitochondrial 3-oxoacyl-[acyl-carrier-protein] reductase (795), EC 1.-.-.-
   3-oxododecanoyl-[acp] + NADPH <=> NADP(+) + (R)-3-hydroxydodecanoyl-[acp]  (mitochondrion)

8. Mitochondrial 3-oxoacyl-[acyl-carrier-protein] reductase (796), EC 1.-.-.-
   3-oxotetradecanoyl-[acp] + NADPH <=> NADP(+) + (R)-3-hydroxytetradecanoyl-[acp]  (mitochondrion)

9. Mitochondrial 3-oxoacyl-[acyl-carrier-protein] reductase (797), EC 1.-.-.-
   3-oxohexadecanoyl-[acp] + NADPH <=> NADP(+) + (R)-3-hydroxypalmitoyl-[acp]  (mitochondrion)

10. Mitochondrial 3-oxoacyl-[acyl-carrier-protein] reductase (798), EC 1.-.-.-
   3-oxostearoyl-[acp] + NADPH <=> NADP(+) + 3-hydroxyoctadecanoyl-[acp]  (mitochondrion)

11. Malonyl CoA-acyl carrier protein transacylase, mitochondrial (727), EC 2.3.1.39
   acyl-carrier protein + malonyl-CoA <=> CoA + malonyl-[acp]  (mitochondrion)

12. 3-oxoacyl-[acyl-carrier-protein] synthase homolog (172), EC 2.3.1.41
   butyryl-[acp] + malonyl-[acp] => 3-oxohexanoyl-[acp] + acyl-carrier protein + CO2  (mitochondrion)

13. 3-oxoacyl-[acyl-carrier-protein] synthase homolog (173), EC 2.3.1.41
   hexanoyl-[acp] + malonyl-[acp] => 3-oxooctanoyl-[acp] + acyl-carrier protein + CO2  (mitochondrion)

14. 3-oxoacyl-[acyl-carrier-protein] synthase homolog (174), EC 2.3.1.41
   malonyl-[acp] + octanoyl-[acp] => 3-oxodecanoyl-[acp] + acyl-carrier protein + CO2  (mitochondrion)

15. 3-oxoacyl-[acyl-carrier-protein] synthase homolog (175), EC 2.3.1.41
   decanoyl-[acp] + malonyl-[acp] => 3-oxododecanoyl-[acp] + acyl-carrier protein + CO2  (mitochondrion)

16. 3-oxoacyl-[acyl-carrier-protein] synthase homolog (176), EC 2.3.1.41
   dodecanoyl-[acp] + malonyl-[acp] => 3-oxotetradecanoyl-[acp] + acyl-carrier protein + CO2  (mitochondrion)

17. 3-oxoacyl-[acyl-carrier-protein] synthase homolog (177), EC 2.3.1.41
   malonyl-[acp] + tetradecanoyl-[acp] => 3-oxohexadecanoyl-[acp] + acyl-carrier protein + CO2  (mitochondrion)

18. 3-oxoacyl-[acyl-carrier-protein] synthase homolog (178), EC 2.3.1.41
   hexadecanoyl-[acp] + malonyl-[acp] => 3-oxostearoyl-[acp] + acyl-carrier protein + CO2  (mitochondrion)